Synthesis and degradation of ketone bodies in Haloquadratum walsbyi (strain DSM 16790 / HBSQ001)
Subsystem of Path2Models BMID000000141138, a genome-scale metabolic model of Haloquadratum walsbyi (strain DSM 16790 / HBSQ001). It holds 1 reaction and 1 gene.
The model assigns no subsystems; reactions are grouped by the KEGG pathway of their KEGG reaction, so a group may be only a fragment of its pathway. Arrows are two-way because the pipeline did not curate directions.

1. acetyl-CoA:acetoacetyl-CoA C-acetyltransferase (thioester-hydrolysing, carboxymethyl-forming), EC 2.3.3.10, 4.1.3.5
   H(+) + CoA + (3S)-3-hydroxy-3-methylglutaryl-CoA(5-) ⇌ acetoacetyl-CoA(4-) + H2O + acetyl-CoA(4-)  (intracellular)
   Genes: hmgB [HQ2868A]